One subsystem of Model Exported from COBRA Toolbox (emilpaulitz/PCM), a genome-scale metabolic model of an organism or community that the file does not name: 4 reactions and 2 genes.

reaction | equation | compartment | EC | gene rule | PMID
ATP:GDP phosphotransferase | Adenosine 5-triphosphate + Guanosine diphosphate → Adenosine 5-diphosphate + Guanosine triphosphate | chloroplast | 2.7.4.6 | ATBay_0_5G61880 | -
ATP:GMP phosphotransferase | Adenosine 5-triphosphate + GMP ⇌ Adenosine 5-diphosphate + Guanosine diphosphate + 2 H+, proton | chloroplast | 2.7.4.8 | At3g06200 | -
IMP:NAD+ oxidoreductase | H2O, water + NAD+ + H+, proton + Inosine 5-Monophosphate ⇌ NADH + Xanthosine 5'-phosphate | chloroplast | 1.1.1.205 | - | -
xanthosine-5'-phosphate:L-glutamine amido-ligase (AMP-forming) | H2O, water + Adenosine 5-triphosphate + Glutamine + Xanthosine 5'-phosphate → Diphosphate, Pyrophosphate + Adenosine 5-monophosphate + Glutamate + 2 H+, proton + GMP | chloroplast | 6.3.5.2 | - | -

Subsystem: MetaCyc:guanosine ribonucleotides de novo biosynthesis